Histidine metabolism in Blautia nov ERR2230067
Subsystem of AGORA2 Blautia nov ERR2230067, a genome-scale metabolic model of Blautia nov ERR2230067, version 2.01. It holds 11 reactions and 11 genes.

1. ATP phosphoribosyltransferase, EC 2.4.2.17
   ATP + 5-Phospho-alpha-D-ribose 1-diphosphate -> Diphosphate + 1-(5-Phosphoribosyl)-ATP  (cytosol)
   Genes: ERR2230067.contigs.RAST.CDS.934 or (ERR2230067.contigs.RAST.CDS.935 and unknown gene)
   MetaNetX MNXR68424

2. phosphoribosyl-ATP pyrophosphatase, EC 3.6.1.31
   H2O + 1-(5-Phosphoribosyl)-ATP -> H+ + Diphosphate + 1-(5-Phosphoribosyl)-AMP  (cytosol)
   Genes: ERR2230067.contigs.RAST.CDS.931 and ERR2230067.contigs.RAST.CDS.931
   MetaNetX MNXR4426

3. phosphoribosyl-AMP cyclohydrolase, EC 3.5.4.19
   H2O + 1-(5-Phosphoribosyl)-AMP -> 1-(5-Phosphoribosyl)-5-[(5-phosphoribosylamino)methylideneamino]imidazole-4-carboxamide  (cytosol)
   Genes: ERR2230067.contigs.RAST.CDS.931 and ERR2230067.contigs.RAST.CDS.931
   MetaNetX MNXR4424

4. 1-(5-phosphoribosyl)-5-[(5-phosphoribosylamino)methylideneamino)imidazole-4-carboxamide isomerase, EC 5.3.1.16
   1-(5-Phosphoribosyl)-5-[(5-phosphoribosylamino)methylideneamino]imidazole-4-carboxamide <-> 5-[(5-phospho-1-deoxyribulos-1-ylamino)methylideneamino]-1-(5-phosphoribosyl)imidazole-4-carboxamide  (cytosol)
   Genes: ERR2230067.contigs.RAST.CDS.931 or ERR2230067.contigs.RAST.CDS.1623
   MetaNetX MNXR4439

5. Imidazole-glycerol-3-phosphate synthase, EC 2.4.2.-
   L-glutamine + 5-[(5-phospho-1-deoxyribulos-1-ylamino)methylideneamino]-1-(5-phosphoribosyl)imidazole-4-carboxamide -> 5-Amino-1-(5-Phospho-D-ribosyl)imidazole-4-carboxamide + D-erythro-1-(Imidazol-4-yl)glycerol 3-phosphate + L-glutamate + H+  (cytosol)
   Genes: ERR2230067.contigs.RAST.CDS.3192 and ERR2230067.contigs.RAST.CDS.3191
   MetaNetX MNXR31741

6. imidazoleglycerol-phosphate dehydratase, EC 4.2.1.19
   D-erythro-1-(Imidazol-4-yl)glycerol 3-phosphate -> H2O + 3-(Imidazol-4-yl)-2-oxopropyl phosphate  (cytosol)
   Genes: ERR2230067.contigs.RAST.CDS.932
   MetaNetX MNXR3090

7. Histidinol-phosphate aminotransferase (EC 2.6.1.9)
   2-Oxoglutarate + L-Histidinol phosphate <-> L-glutamate + 3-(Imidazol-4-yl)-2-oxopropyl phosphate  (cytosol)
   Genes: ERR2230067.contigs.RAST.CDS.3006 and unknown gene
   MetaNetX MNXR31722

8. histidinol-phosphatase, EC 3.1.3.15
   H2O + L-Histidinol phosphate -> L-Histidinol + phosphate  (cytosol)
   Genes: ERR2230067.contigs.RAST.CDS.1429
   MetaNetX MNXR2969

9. L-histidinol:NAD+ oxidoreductase
   L-Histidinol + NAD+ <-> H+ + L-Histidinal + NADH  (cytosol)
   Genes: ERR2230067.contigs.RAST.CDS.933
   MetaNetX MNXR58251

10. L-histidinal:NAD+ oxidoreductase
   H2O + L-Histidinal + NAD+ -> 2 H+ + L-histidine + NADH  (cytosol)
   Genes: ERR2230067.contigs.RAST.CDS.933
   MetaNetX MNXR59227

11. Imidazole Acetaldeyde Dehydrogenase, EC 1.2.1.3
   H2O + imidazole-4-acetaldehyde + NAD+ -> 2 H+ + imidazol-4-ylacetate + NADH  (cytosol)
   Genes: ERR2230067.contigs.RAST.CDS.1902
   Rhea 31062; KEGG R04065; MetaNetX MNXR95745

Genes: ERR2230067.contigs.RAST.CDS.934, ERR2230067.contigs.RAST.CDS.935, ERR2230067.contigs.RAST.CDS.933, ERR2230067.contigs.RAST.CDS.1429, ERR2230067.contigs.RAST.CDS.3006, ERR2230067.contigs.RAST.CDS.3192, ERR2230067.contigs.RAST.CDS.3191, ERR2230067.contigs.RAST.CDS.932, ERR2230067.contigs.RAST.CDS.1902, ERR2230067.contigs.RAST.CDS.931, ERR2230067.contigs.RAST.CDS.1623